Biosynthesis of secondary metabolites - Leucobacter denitrificans (part 1 of 2)
KEGG pathway ldn01110
Organism: Leucobacter denitrificans (Prokaryotes > Bacteria > Actinomycetota > Leucobacter)
Projected from a reference pathway through KEGG orthologs, so not all of it need apply to this organism.
Class: Pathway map

Valine/isoleucine biosynthesis, pyruvate => valine / 2-oxobutanoate => isoleucine (module M00019, complete in this genome):
Step 1: Pyruvate <=> (S)-2-Acetolactate. (S)-2-Acetolactate + CO2 <=> 2 Pyruvate (R00226, EC 2.2.1.6). Catalysed by acetolactate synthase I/II/III large subunit: H9L06_06105, H9L06_06635, H9L06_11475; acetolactate synthase I/III small subunit: ilvN (H9L06_11480).
Step 2: (S)-2-Acetolactate <=> 3-Hydroxy-3-methyl-2-oxobutanoic acid (R05071, EC 1.1.1.86). Catalysed by ketol-acid reductoisomerase: ilvC (H9L06_11485).
Step 3: 3-Hydroxy-3-methyl-2-oxobutanoic acid <=> (R)-2,3-Dihydroxy-3-methylbutanoate. (R)-2,3-Dihydroxy-3-methylbutanoate + NADP+ <=> 3-Hydroxy-3-methyl-2-oxobutanoic acid + NADPH + H+ (R04440, EC 1.1.1.86). Catalysed by ketol-acid reductoisomerase: ilvC.
- Alternative to steps 2-3: (S)-2-Acetolactate => (R)-2,3-Dihydroxy-3-methylbutanoate. (R)-2,3-Dihydroxy-3-methylbutanoate + NADP+ <=> (S)-2-Acetolactate + NADPH + H+ (R04439, EC 1.1.1.86). Catalysed by ketol-acid reductoisomerase: ilvC.
Step 4: (R)-2,3-Dihydroxy-3-methylbutanoate <=> 3-Methyl-2-oxobutanoic acid. (R)-2,3-Dihydroxy-3-methylbutanoate <=> 3-Methyl-2-oxobutanoic acid + H2O (R04441, EC 4.2.1.9). Catalysed by dihydroxy-acid dehydratase: ilvD (H9L06_02245), ilvD (H9L06_11470).
Step 5: 3-Methyl-2-oxobutanoic acid <=> L-Valine. L-Valine + 2-Oxoglutarate <=> 3-Methyl-2-oxobutanoic acid + L-Glutamate (R01214, EC 2.6.1.42). Catalysed by branched-chain amino acid aminotransferase: H9L06_03215.
Step 6: New starting compound: 2-Oxobutanoate <=> (S)-2-Aceto-2-hydroxybutanoate. Pyruvate + 2-Oxobutanoate <=> (S)-2-Aceto-2-hydroxybutanoate + CO2 (R08648, EC 2.2.1.6). Catalysed by acetolactate synthase I/II/III large subunit: H9L06_06105, H9L06_06635, H9L06_11475; acetolactate synthase I/III small subunit: ilvN.
Step 7: (S)-2-Aceto-2-hydroxybutanoate <=> (R)-3-Hydroxy-3-methyl-2-oxopentanoate (R05069, EC 1.1.1.86). Catalysed by ketol-acid reductoisomerase: ilvC.
Step 8: (R)-3-Hydroxy-3-methyl-2-oxopentanoate <=> (R)-2,3-Dihydroxy-3-methylpentanoate. (R)-2,3-Dihydroxy-3-methylpentanoate + NADP+ <=> (R)-3-Hydroxy-3-methyl-2-oxopentanoate + NADPH + H+ (R05068, EC 1.1.1.86). Catalysed by ketol-acid reductoisomerase: ilvC.
Step 9: (R)-2,3-Dihydroxy-3-methylpentanoate <=> (S)-3-Methyl-2-oxopentanoic acid. (R)-2,3-Dihydroxy-3-methylpentanoate <=> (S)-3-Methyl-2-oxopentanoic acid + H2O (R05070, EC 4.2.1.9). Catalysed by dihydroxy-acid dehydratase: ilvD.
Step 10: (S)-3-Methyl-2-oxopentanoic acid <=> L-Isoleucine. L-Isoleucine + 2-Oxoglutarate <=> (S)-3-Methyl-2-oxopentanoic acid + L-Glutamate (R02199, EC 2.6.1.42). Catalysed by branched-chain amino acid aminotransferase: H9L06_03215.

Histidine biosynthesis, PRPP => histidine (module M00026, complete in this genome):
Step 1: 5-Phospho-alpha-D-ribose 1-diphosphate <=> 1-(5-Phospho-D-ribosyl)-ATP. 1-(5-Phospho-D-ribosyl)-ATP + Diphosphate <=> ATP + 5-Phospho-alpha-D-ribose 1-diphosphate (R01071, EC 2.4.2.17). Catalysed by ATP phosphoribosyltransferase: H9L06_02860.
Step 2: 1-(5-Phospho-D-ribosyl)-ATP <=> Phosphoribosyl-AMP. 1-(5-Phospho-D-ribosyl)-ATP + H2O <=> Phosphoribosyl-AMP + Diphosphate (R04035, EC 3.6.1.31). Catalysed by phosphoribosyl-ATP pyrophosphohydrolase: H9L06_02865.
Step 3: Phosphoribosyl-AMP <=> 5-(5-Phospho-D-ribosylaminoformimino)-1-(5-phosphoribosyl)-imidazole-4-carboxamide. Phosphoribosyl-AMP + H2O <=> 5-(5-Phospho-D-ribosylaminoformimino)-1-(5-phosphoribosyl)-imidazole-4-carboxamide (R04037, EC 3.5.4.19). Catalysed by phosphoribosyl-AMP cyclohydrolase: hisI (H9L06_02850).
Step 4: 5-(5-Phospho-D-ribosylaminoformimino)-1-(5-phosphoribosyl)-imidazole-4-carboxamide <=> N-(5'-Phospho-D-1'-ribulosylformimino)-5-amino-1-(5''-phospho-D-ribosyl)-4-imidazolecarboxamide (R04640, EC 5.3.1.16). Catalysed by phosphoribosyl isomerase A: priA (H9L06_00150).
Step 5: N-(5'-Phospho-D-1'-ribulosylformimino)-5-amino-1-(5''-phospho-D-ribosyl)-4-imidazolecarboxamide <=> D-erythro-1-(Imidazol-4-yl)glycerol 3-phosphate. N-(5'-Phospho-D-1'-ribulosylformimino)-5-amino-1-(5''-phospho-D-ribosyl)-4-imidazolecarboxamide + L-Glutamine <=> D-erythro-1-(Imidazol-4-yl)glycerol 3-phosphate + 1-(5'-Phosphoribosyl)-5-amino-4-imidazolecarboxamide + L-Glutamate (R04558, EC 4.3.2.10). Catalysed by imidazole glycerol-phosphate synthase subunit HisF: hisF (H9L06_02855); imidazole glycerol-phosphate synthase subunit HisH: hisH (H9L06_00145).
Step 6: D-erythro-1-(Imidazol-4-yl)glycerol 3-phosphate <=> 3-(Imidazol-4-yl)-2-oxopropyl phosphate. D-erythro-1-(Imidazol-4-yl)glycerol 3-phosphate <=> 3-(Imidazol-4-yl)-2-oxopropyl phosphate + H2O (R03457, EC 4.2.1.19). Catalysed by imidazoleglycerol-phosphate dehydratase: hisB (H9L06_00140).
Step 7: 3-(Imidazol-4-yl)-2-oxopropyl phosphate <=> L-Histidinol phosphate. L-Histidinol phosphate + 2-Oxoglutarate <=> 3-(Imidazol-4-yl)-2-oxopropyl phosphate + L-Glutamate (R03243, EC 2.6.1.9). Catalysed by histidinol-phosphate aminotransferase: H9L06_00135, hisC (H9L06_08230).
Step 8: L-Histidinol phosphate <=> L-Histidinol. L-Histidinol phosphate + H2O <=> L-Histidinol + Orthophosphate (R03013, EC 3.1.3.15). Catalysed by histidinol-phosphatase: H9L06_11445.
Step 9: L-Histidinol <=> L-Histidinal. L-Histidinol + NAD+ <=> L-Histidinal + NADH + H+ (R03012, EC 1.1.1.23). Catalysed by histidinol dehydrogenase: hisD (H9L06_02510).
Step 10: L-Histidinal <=> L-Histidine. L-Histidinal + H2O + NAD+ <=> L-Histidine + NADH + H+ (R01163, EC 1.1.1.23). Catalysed by histidinol dehydrogenase: hisD.

C5 isoprenoid biosynthesis, non-mevalonate pathway (module M00096, complete in this genome):
Step 1: D-Glyceraldehyde 3-phosphate + Pyruvate <=> 1-Deoxy-D-xylulose 5-phosphate. Pyruvate + D-Glyceraldehyde 3-phosphate <=> 1-Deoxy-D-xylulose 5-phosphate + CO2 (R05636, EC 2.2.1.7). Catalysed by 1-deoxy-D-xylulose-5-phosphate synthase: H9L06_02020.
Step 2: 1-Deoxy-D-xylulose 5-phosphate <=> 2-C-Methyl-D-erythritol 4-phosphate. 2-C-Methyl-D-erythritol 4-phosphate + NADP+ <=> 1-Deoxy-D-xylulose 5-phosphate + NADPH + H+ (R05688, EC 1.1.1.267). Catalysed by 1-deoxy-D-xylulose-5-phosphate reductoisomerase: H9L06_04315.
Step 3: 2-C-Methyl-D-erythritol 4-phosphate <=> 4-(Cytidine 5'-diphospho)-2-C-methyl-D-erythritol. 2-C-Methyl-D-erythritol 4-phosphate + CTP <=> 4-(Cytidine 5'-diphospho)-2-C-methyl-D-erythritol + Diphosphate (R05633, EC 2.7.7.60). Catalysed by 2-C-methyl-D-erythritol 4-phosphate cytidylyltransferase: ispD (H9L06_10015).
Step 4: 4-(Cytidine 5'-diphospho)-2-C-methyl-D-erythritol <=> 2-Phospho-4-(cytidine 5'-diphospho)-2-C-methyl-D-erythritol. 4-(Cytidine 5'-diphospho)-2-C-methyl-D-erythritol + ATP <=> 2-Phospho-4-(cytidine 5'-diphospho)-2-C-methyl-D-erythritol + ADP (R05634, EC 2.7.1.148). Catalysed by 4-diphosphocytidyl-2-C-methyl-D-erythritol kinase: H9L06_11175.
Step 5: 2-Phospho-4-(cytidine 5'-diphospho)-2-C-methyl-D-erythritol <=> 2-C-Methyl-D-erythritol 2,4-cyclodiphosphate. 2-Phospho-4-(cytidine 5'-diphospho)-2-C-methyl-D-erythritol <=> 2-C-Methyl-D-erythritol 2,4-cyclodiphosphate + CMP (R05637, EC 4.6.1.12). Catalysed by 2-C-methyl-D-erythritol 2,4-cyclodiphosphate synthase: H9L06_10010.
Step 6: 2-C-Methyl-D-erythritol 2,4-cyclodiphosphate <=> 1-Hydroxy-2-methyl-2-butenyl 4-diphosphate. 2-C-Methyl-D-erythritol 2,4-cyclodiphosphate + 2 Reduced ferredoxin <=> 1-Hydroxy-2-methyl-2-butenyl 4-diphosphate + H2O + 2 Oxidized ferredoxin (R08689, EC 1.17.7.1). Catalysed by (E)-4-hydroxy-3-methylbut-2-enyl-diphosphate synthase: ispG (H9L06_04290). Alternatively: 1-Hydroxy-2-methyl-2-butenyl 4-diphosphate + H2O + Oxidized flavodoxin <=> 2-C-Methyl-D-erythritol 2,4-cyclodiphosphate + Reduced flavodoxin (R10859, EC 1.17.7.3). Catalysed by (E)-4-hydroxy-3-methylbut-2-enyl-diphosphate synthase: ispG.
Step 7: 1-Hydroxy-2-methyl-2-butenyl 4-diphosphate <=> Isopentenyl diphosphate. 1-Hydroxy-2-methyl-2-butenyl 4-diphosphate + 2 Reduced ferredoxin + 2 H+ <=> Isopentenyl diphosphate + 2 Oxidized ferredoxin + H2O (R05884, EC 1.17.7.4). Catalysed by 4-hydroxy-3-methylbut-2-en-1-yl diphosphate reductase: H9L06_04630.
Step 8: Isopentenyl diphosphate <=> Dimethylallyl diphosphate (R01123, EC 5.3.3.2). Catalysed by isopentenyl-diphosphate Delta-isomerase: idi (H9L06_09860).

Lysine biosynthesis, DAP aminotransferase pathway, aspartate => lysine (module M00527, complete in this genome):
Step 1: L-Aspartate <=> 4-Phospho-L-aspartate. ATP + L-Aspartate <=> ADP + 4-Phospho-L-aspartate (R00480, EC 2.7.2.4). Catalysed by aspartate kinase: H9L06_05125.
Step 2: 4-Phospho-L-aspartate <=> L-Aspartate 4-semialdehyde. L-Aspartate 4-semialdehyde + Orthophosphate + NADP+ <=> 4-Phospho-L-aspartate + NADPH + H+ (R02291, EC 1.2.1.11). Catalysed by aspartate-semialdehyde dehydrogenase: H9L06_05120.
Step 3: L-Aspartate 4-semialdehyde <=> (2S,4S)-4-Hydroxy-2,3,4,5-tetrahydrodipicolinate. L-Aspartate 4-semialdehyde + Pyruvate <=> (2S,4S)-4-Hydroxy-2,3,4,5-tetrahydrodipicolinate + H2O (R10147, EC 4.3.3.7). Catalysed by 4-hydroxy-tetrahydrodipicolinate synthase: H9L06_02060, H9L06_11565.
Step 4: (2S,4S)-4-Hydroxy-2,3,4,5-tetrahydrodipicolinate <=> 2,3,4,5-Tetrahydrodipicolinate. 2,3,4,5-Tetrahydrodipicolinate + NAD+ + H2O <=> (2S,4S)-4-Hydroxy-2,3,4,5-tetrahydrodipicolinate + NADH + H+ (R04198, EC 1.17.1.8). Catalysed by 4-hydroxy-tetrahydrodipicolinate reductase: H9L06_11540. Alternatively: 2,3,4,5-Tetrahydrodipicolinate + NADP+ + H2O <=> (2S,4S)-4-Hydroxy-2,3,4,5-tetrahydrodipicolinate + NADPH + H+ (R04199, EC 1.17.1.8). Catalysed by 4-hydroxy-tetrahydrodipicolinate reductase: H9L06_11540.
Step 5: 2,3,4,5-Tetrahydrodipicolinate <=> LL-2,6-Diaminoheptanedioate. LL-2,6-Diaminoheptanedioate + 2-Oxoglutarate <=> 2,3,4,5-Tetrahydrodipicolinate + L-Glutamate + H2O (R07613, EC 2.6.1.83). Catalysed by LL-diaminopimelate aminotransferase: H9L06_05115.
Step 6: LL-2,6-Diaminoheptanedioate <=> meso-2,6-Diaminoheptanedioate (R02735, EC 5.1.1.7). Catalysed by diaminopimelate epimerase: H9L06_00095.
Step 7: meso-2,6-Diaminoheptanedioate <=> L-Lysine. meso-2,6-Diaminoheptanedioate <=> L-Lysine + CO2 (R00451, EC 4.1.1.20). Catalysed by diaminopimelate decarboxylase: lysA (H9L06_05750), lysA (H9L06_11035).

Threonine biosynthesis, aspartate => homoserine => threonine (module M00018, complete in this genome):
Step 1: L-Aspartate <=> 4-Phospho-L-aspartate. Reaction R00480 (H9L06_05125), as in step 1 of module M00527.
Step 2: 4-Phospho-L-aspartate <=> L-Aspartate 4-semialdehyde. Reaction R02291 (H9L06_05120), as in step 2 of module M00527.
Step 3: L-Aspartate 4-semialdehyde <=> L-Homoserine. L-Homoserine + NAD+ <=> L-Aspartate 4-semialdehyde + NADH + H+ (R01773, EC 1.1.1.3). Catalysed by homoserine dehydrogenase: H9L06_11040. Alternatively: L-Homoserine + NADP+ <=> L-Aspartate 4-semialdehyde + NADPH + H+ (R01775, EC 1.1.1.3). Catalysed by homoserine dehydrogenase: H9L06_11040.
Step 4: L-Homoserine <=> O-Phospho-L-homoserine. ATP + L-Homoserine <=> ADP + O-Phospho-L-homoserine (R01771, EC 2.7.1.39). Catalysed by homoserine kinase: H9L06_11045.
Step 5: O-Phospho-L-homoserine <=> L-Threonine. O-Phospho-L-homoserine + H2O <=> L-Threonine + Orthophosphate (R01466, EC 4.2.3.1). Catalysed by threonine synthase: H9L06_03235, H9L06_08200.

Leucine biosynthesis, 2-oxoisovalerate => 2-oxoisocaproate (module M00432, complete in this genome):
Step 1: 3-Methyl-2-oxobutanoic acid + Acetyl-CoA <=> alpha-Isopropylmalate. alpha-Isopropylmalate + CoA <=> Acetyl-CoA + 3-Methyl-2-oxobutanoic acid + H2O (R01213, EC 2.3.3.13). Catalysed by 2-isopropylmalate synthase: leuA (H9L06_01610).
Step 2: alpha-Isopropylmalate <=> (2R,3S)-3-Isopropylmalate. alpha-Isopropylmalate <=> 2-Isopropylmaleate + H2O (R03968, EC 4.2.1.33). Catalysed by 3-isopropylmalate/(R)-2-methylmalate dehydratase large subunit: leuC (H9L06_01215); 3-isopropylmalate/(R)-2-methylmalate dehydratase small subunit: leuD (H9L06_01220). Then: (2R,3S)-3-Isopropylmalate <=> 2-Isopropylmaleate + H2O (R04001, EC 4.2.1.33). Catalysed by 3-isopropylmalate/(R)-2-methylmalate dehydratase large subunit: leuC; 3-isopropylmalate/(R)-2-methylmalate dehydratase small subunit: leuD.
Step 3: (2R,3S)-3-Isopropylmalate => 4-Methyl-2-oxopentanoate. (2R,3S)-3-Isopropylmalate + NAD+ <=> (2S)-2-Isopropyl-3-oxosuccinate + NADH + H+ (R04426, EC 1.1.1.85). Catalysed by 3-isopropylmalate dehydrogenase: H9L06_03220. Then: 4-Methyl-2-oxopentanoate + CO2 <=> (2S)-2-Isopropyl-3-oxosuccinate (R01652). Non-enzymatic.

C10-C20 isoprenoid biosynthesis, bacteria (module M00364, complete in this genome):
Step 1: Dimethylallyl diphosphate + Isopentenyl diphosphate <=> Geranyl diphosphate. Dimethylallyl diphosphate + Isopentenyl diphosphate <=> Diphosphate + Geranyl diphosphate (R01658, EC 2.5.1.1). Catalysed by geranylgeranyl diphosphate synthase, type I: H9L06_03065; geranylgeranyl diphosphate synthase, type II: H9L06_09855.
Step 2: Geranyl diphosphate + Isopentenyl diphosphate <=> trans,trans-Farnesyl diphosphate. Geranyl diphosphate + Isopentenyl diphosphate <=> Diphosphate + trans,trans-Farnesyl diphosphate (R02003, EC 2.5.1.10). Catalysed by geranylgeranyl diphosphate synthase, type I: H9L06_03065; geranylgeranyl diphosphate synthase, type II: H9L06_09855.
Step 3: trans,trans-Farnesyl diphosphate + Isopentenyl diphosphate <=> Geranylgeranyl diphosphate. trans,trans-Farnesyl diphosphate + Isopentenyl diphosphate <=> Diphosphate + Geranylgeranyl diphosphate (R02061, EC 2.5.1.29). Catalysed by geranylgeranyl diphosphate synthase, type I: H9L06_03065; geranylgeranyl diphosphate synthase, type II: H9L06_09855.

Cysteine biosynthesis, serine => cysteine (module M00021, complete in this genome):
Step 1: L-Serine <=> O-Acetyl-L-serine. L-Serine + Acetyl-CoA <=> O-Acetyl-L-serine + CoA (R00586, EC 2.3.1.30). Catalysed by serine O-acetyltransferase: H9L06_05385, cysE (H9L06_11070).
Step 2: O-Acetyl-L-serine + Hydrogen sulfide <=> L-Cysteine. O-Acetyl-L-serine + Hydrogen sulfide <=> L-Cysteine + Acetate (R00897, EC 2.5.1.47). Catalysed by cysteine synthase: cysK (H9L06_11075).

Heme biosynthesis, plants and bacteria, glutamate => heme (module M00121, partly present):
Step 1: L-Glutamate <=> L-Glutamyl-tRNA(Glu). tRNA(Glu) + L-Glutamate + ATP <=> L-Glutamyl-tRNA(Glu) + Diphosphate + AMP (R05578, EC 6.1.1.17). Catalysed by glutamyl-tRNA synthetase: gluQRS (H9L06_02645), H9L06_03190.
Step 2: L-Glutamyl-tRNA(Glu) <=> (S)-4-Amino-5-oxopentanoate. L-Glutamyl-tRNA(Glu) + NADPH + H+ <=> (S)-4-Amino-5-oxopentanoate + tRNA(Glu) + NADP+ (R04109, EC 1.2.1.70). Catalysed by glutamyl-tRNA reductase: H9L06_05020.
Step 3: (S)-4-Amino-5-oxopentanoate <=> 5-Aminolevulinate. 5-Aminolevulinate <=> (S)-4-Amino-5-oxopentanoate (R02272, EC 5.4.3.8). Catalysed by glutamate-1-semialdehyde 2,1-aminomutase: H9L06_04990, H9L06_06435.
Step 4: 5-Aminolevulinate <=> Porphobilinogen. 2 5-Aminolevulinate <=> Porphobilinogen + 2 H2O (R00036, EC 4.2.1.24). Catalysed by porphobilinogen synthase: hemB (H9L06_04995).
Step 5: Porphobilinogen <=> Hydroxymethylbilane. 4 Porphobilinogen + H2O <=> Hydroxymethylbilane + 4 Ammonia (R00084, EC 2.5.1.61). Catalysed by hydroxymethylbilane synthase: hemC (H9L06_05005).
Step 6: Hydroxymethylbilane <=> Uroporphyrinogen III. Hydroxymethylbilane <=> Uroporphyrinogen III + H2O (R03165, EC 4.2.1.75). Catalysed by uroporphyrinogen-III synthase: H9L06_05000, H9L06_06230.
Step 7: Uroporphyrinogen III <=> Coproporphyrinogen III. Uroporphyrinogen III <=> Coproporphyrinogen III + 4 CO2 (R03197, EC 4.1.1.37). Catalysed by uroporphyrinogen decarboxylase: hemE (H9L06_05015).
Step 8: Coproporphyrinogen III <=> Protoporphyrinogen IX. Reaction R03220 or R06895. No gene is listed for this step.
Step 9: Protoporphyrinogen IX <=> Protoporphyrin. Protoporphyrinogen IX + 3 Oxygen <=> Protoporphyrin + 3 Hydrogen peroxide (R03222, EC 1.3.3.4). Catalysed by protoporphyrinogen/coproporphyrinogen III oxidase: H9L06_05010.
Step 10: Protoporphyrin <=> Heme. Protoporphyrin + Fe2+ <=> Heme + 2 H+ (R00310, EC 4.98.1.1). Catalysed by protoporphyrin/coproporphyrin ferrochelatase: H9L06_01805.

Riboflavin biosynthesis, plants and bacteria, GTP => riboflavin/FMN/FAD (module M00125, partly present):
Step 1: GTP <=> 2,5-Diamino-6-(5-phospho-D-ribosylamino)pyrimidin-4(3H)-one. GTP + 4 H2O <=> Formate + 2,5-Diamino-6-(5-phospho-D-ribosylamino)pyrimidin-4(3H)-one + 2 Orthophosphate (R00425, EC 3.5.4.25). Catalysed by 3,4-dihydroxy 2-butanone 4-phosphate synthase / GTP cyclohydrolase II: ribA (H9L06_09390).
Step 2: 2,5-Diamino-6-(5-phospho-D-ribosylamino)pyrimidin-4(3H)-one <=> 5-Amino-6-(5'-phosphoribosylamino)uracil. Reaction R03459. No gene is listed for this step.
Step 3: 5-Amino-6-(5'-phosphoribosylamino)uracil <=> 5-Amino-6-(5'-phospho-D-ribitylamino)uracil. Reaction R03458. No gene is listed for this step.
Step 4: 5-Amino-6-(5'-phospho-D-ribitylamino)uracil <=> 5-Amino-6-(1-D-ribitylamino)uracil. 5-Amino-6-(5'-phospho-D-ribitylamino)uracil + H2O <=> 5-Amino-6-(1-D-ribitylamino)uracil + Orthophosphate (R07280, EC 3.1.3.104). Catalysed by 5-amino-6-(5-phospho-D-ribitylamino)uracil phosphatase: H9L06_07165.
Step 5: New starting compound: D-Ribulose 5-phosphate <=> L-3,4-Dihydroxybutan-2-one 4-phosphate. D-Ribulose 5-phosphate <=> L-3,4-Dihydroxybutan-2-one 4-phosphate + Formate (R07281, EC 4.1.99.12). Catalysed by 3,4-dihydroxy 2-butanone 4-phosphate synthase / GTP cyclohydrolase II: ribA.
Step 6: 5-Amino-6-(1-D-ribitylamino)uracil + L-3,4-Dihydroxybutan-2-one 4-phosphate <=> 6,7-Dimethyl-8-(D-ribityl)lumazine. 5-Amino-6-(1-D-ribitylamino)uracil + L-3,4-Dihydroxybutan-2-one 4-phosphate <=> 6,7-Dimethyl-8-(D-ribityl)lumazine + 2 H2O + Orthophosphate (R04457, EC 2.5.1.78). Catalysed by 6,7-dimethyl-8-ribityllumazine synthase: H9L06_09385.
Step 7: 6,7-Dimethyl-8-(D-ribityl)lumazine <=> Riboflavin. 2 6,7-Dimethyl-8-(D-ribityl)lumazine <=> Riboflavin + 5-Amino-6-(1-D-ribitylamino)uracil (R00066, EC 2.5.1.9). Catalysed by riboflavin synthase: H9L06_09395.
Step 8: Riboflavin <=> FMN. ATP + Riboflavin <=> ADP + FMN (R00549, EC 2.7.1.26). Catalysed by riboflavin kinase / FMN adenylyltransferase: H9L06_10065.
Step 9: FMN <=> FAD. ATP + FMN <=> Diphosphate + FAD (R00161, EC 2.7.7.2). Catalysed by riboflavin kinase / FMN adenylyltransferase: H9L06_10065.

Menaquinone biosynthesis, chorismate (+ polyprenyl-PP) => menaquinol (module M00116, partly present):
Step 1: Chorismate <=> Isochorismate (R01717, EC 5.4.4.2). Catalysed by menaquinone-specific isochorismate synthase: H9L06_07080.
Step 2: Isochorismate <=> 2-Succinyl-5-enolpyruvyl-6-hydroxy-3-cyclohexene-1-carboxylate. Isochorismate + 2-Oxoglutarate <=> 2-Succinyl-5-enolpyruvyl-6-hydroxy-3-cyclohexene-1-carboxylate + CO2 (R08165, EC 2.2.1.9). Catalysed by 2-succinyl-5-enolpyruvyl-6-hydroxy-3-cyclohexene-1-carboxylate synthase: menD (H9L06_07055).
Step 3: 2-Succinyl-5-enolpyruvyl-6-hydroxy-3-cyclohexene-1-carboxylate <=> (1R,6R)-6-Hydroxy-2-succinylcyclohexa-2,4-diene-1-carboxylate. Reaction R08166. No gene is listed for this step.
Step 4: (1R,6R)-6-Hydroxy-2-succinylcyclohexa-2,4-diene-1-carboxylate <=> 2-Succinylbenzoate. Reaction R04031. No gene is listed for this step.
Step 5: 2-Succinylbenzoate <=> 2-Succinylbenzoyl-CoA. ATP + 2-Succinylbenzoate + CoA <=> AMP + Diphosphate + 2-Succinylbenzoyl-CoA (R04030, EC 6.2.1.26). Catalysed by o-succinylbenzoate---CoA ligase: H9L06_07230.
Step 6: 2-Succinylbenzoyl-CoA <=> 1,4-Dihydroxy-2-naphthoyl-CoA. 2-Succinylbenzoyl-CoA <=> 1,4-Dihydroxy-2-naphthoyl-CoA + H2O (R07263, EC 4.1.3.36). Catalysed by naphthoate synthase: H9L06_07235.
Step 7: 1,4-Dihydroxy-2-naphthoyl-CoA <=> 1,4-Dihydroxy-2-naphthoate. Reaction R07262. No gene is listed for this step.
Step 8: 1,4-Dihydroxy-2-naphthoate + all-trans-Polyprenyl diphosphate <=> Demethylmenaquinol. all-trans-Polyprenyl diphosphate + 1,4-Dihydroxy-2-naphthoate <=> Demethylmenaquinol + Diphosphate + CO2 (R10757, EC 2.5.1.74). Catalysed by 1,4-dihydroxy-2-naphthoate polyprenyltransferase: H9L06_07225.
Step 9: Demethylmenaquinol <=> Menaquinol. Demethylmenaquinol + S-Adenosyl-L-methionine <=> Menaquinol + S-Adenosyl-L-homocysteine (R09736, EC 2.1.1.163). Catalysed by demethylmenaquinone methyltransferase / 2-methoxy-6-polyprenyl-1,4-benzoquinol methylase: H9L06_07085.

Shikimate pathway, phosphoenolpyruvate + erythrose-4P => chorismate (module M00022, partly present):
Step 1: Phosphoenolpyruvate + D-Erythrose 4-phosphate <=> 2-Dehydro-3-deoxy-D-arabino-heptonate 7-phosphate. Phosphoenolpyruvate + D-Erythrose 4-phosphate + H2O <=> 2-Dehydro-3-deoxy-D-arabino-heptonate 7-phosphate + Orthophosphate (R01826, EC 2.5.1.54). Catalysed by 3-deoxy-7-phosphoheptulonate synthase: H9L06_03080.
Step 2: 2-Dehydro-3-deoxy-D-arabino-heptonate 7-phosphate <=> 3-Dehydroquinate. 2-Dehydro-3-deoxy-D-arabino-heptonate 7-phosphate <=> 3-Dehydroquinate + Orthophosphate (R03083, EC 4.2.3.4). Catalysed by 3-dehydroquinate synthase: H9L06_01695.
Step 3: 3-Dehydroquinate <=> 3-Dehydroshikimate. 3-Dehydroquinate <=> 3-Dehydroshikimate + H2O (R03084, EC 4.2.1.10). Catalysed by 3-dehydroquinate dehydratase II: aroQ (H9L06_04250).
Step 4: 3-Dehydroshikimate <=> Shikimate. Reaction R02413. No gene is listed for this step.
Step 5: Shikimate <=> Shikimate 3-phosphate. ATP + Shikimate <=> ADP + Shikimate 3-phosphate (R02412, EC 2.7.1.71). Catalysed by shikimate kinase: H9L06_01690.
Step 6: Shikimate 3-phosphate <=> 5-O-(1-Carboxyvinyl)-3-phosphoshikimate. Phosphoenolpyruvate + Shikimate 3-phosphate <=> Orthophosphate + 5-O-(1-Carboxyvinyl)-3-phosphoshikimate (R03460, EC 2.5.1.19). Catalysed by 3-phosphoshikimate 1-carboxyvinyltransferase: aroA (H9L06_03765).
Step 7: 5-O-(1-Carboxyvinyl)-3-phosphoshikimate <=> Chorismate. Reaction R01714. No gene is listed for this step.

Glyoxylate cycle (module M00012, partly present):
Step 1: Acetyl-CoA + Oxaloacetate <=> Citrate. Citrate + CoA <=> Acetyl-CoA + H2O + Oxaloacetate (R00351, EC 2.3.3.1, 2.3.3.5). Catalysed by citrate synthase: H9L06_00270; 2-methylcitrate synthase: H9L06_07975.
Step 2: Citrate <=> cis-Aconitate. Citrate <=> cis-Aconitate + H2O (R01325, EC 4.2.1.3). Catalysed by aconitate hydratase A / 2-methylisocitrate dehydratase: acnA (H9L06_02015).
Step 3: cis-Aconitate <=> Isocitrate. Isocitrate <=> cis-Aconitate + H2O (R01900, EC 4.2.1.3). Catalysed by aconitate hydratase A / 2-methylisocitrate dehydratase: acnA.
Step 4: Isocitrate <=> Glyoxylate. Isocitrate <=> Succinate + Glyoxylate (R00479, EC 4.1.3.1). Catalysed by isocitrate/methylisocitrate lyase: H9L06_01055.
Step 5: Acetyl-CoA + Glyoxylate <=> (S)-Malate. (S)-Malate + CoA <=> Acetyl-CoA + H2O + Glyoxylate (R00472, EC 2.3.3.9). Catalysed by malate synthase: aceB (H9L06_03125), H9L06_06330.
Step 6: (S)-Malate <=> Oxaloacetate. Reaction R00342. No gene is listed for this step.

Ornithine-ammonia cycle (module M00978, partly present):
Step 1: Ammonia <=> L-Glutamine. ATP + L-Glutamate + Ammonia <=> ADP + Orthophosphate + L-Glutamine (R00253, EC 6.3.1.2). Catalysed by glutamine synthetase: H9L06_01925, glnA (H9L06_01935), H9L06_06890.
Step 2: L-Glutamine <=> Carbamoyl phosphate. 2 ATP + L-Glutamine + HCO3- + H2O <=> 2 ADP + Orthophosphate + L-Glutamate + Carbamoyl phosphate (R00575, EC 6.3.5.5). Catalysed by carbamoyl-phosphate synthase large subunit: carB (H9L06_01765); carbamoyl-phosphate synthase small subunit: carA (H9L06_01760).
Step 3: Carbamoyl phosphate <=> L-Citrulline. Carbamoyl phosphate + L-Ornithine <=> Orthophosphate + L-Citrulline (R01398, EC 2.1.3.3). Catalysed by ornithine carbamoyltransferase: argF (H9L06_10325).
Step 4: L-Citrulline <=> N-(L-Arginino)succinate. ATP + L-Citrulline + L-Aspartate <=> AMP + Diphosphate + N-(L-Arginino)succinate (R01954, EC 6.3.4.5). Catalysed by argininosuccinate synthase: argG (H9L06_03795).
Step 5: N-(L-Arginino)succinate <=> L-Arginine. N-(L-Arginino)succinate <=> Fumarate + L-Arginine (R01086, EC 4.3.2.1). Catalysed by argininosuccinate lyase: argH (H9L06_10330).
Step 6: L-Arginine <=> CO2 + Ammonia. Reaction R13308. No gene is listed for this step.

Tryptophan biosynthesis, chorismate => tryptophan (module M00023, partly present):
Step 1: Chorismate <=> Anthranilate. Reaction R00985 or R00986. No gene is listed for this step.
Step 2: Anthranilate <=> N-(5-Phospho-D-ribosyl)anthranilate. N-(5-Phospho-D-ribosyl)anthranilate + Diphosphate <=> Anthranilate + 5-Phospho-alpha-D-ribose 1-diphosphate (R01073, EC 2.4.2.18). Catalysed by anthranilate phosphoribosyltransferase: trpD (H9L06_02440).
Step 3: N-(5-Phospho-D-ribosyl)anthranilate <=> 1-(2-Carboxyphenylamino)-1-deoxy-D-ribulose 5-phosphate (R03509, EC 5.3.1.24). Catalysed by phosphoribosylanthranilate isomerase: H9L06_02435; phosphoribosyl isomerase A: priA.
Step 4: 1-(2-Carboxyphenylamino)-1-deoxy-D-ribulose 5-phosphate <=> Indoleglycerol phosphate. 1-(2-Carboxyphenylamino)-1-deoxy-D-ribulose 5-phosphate <=> Indoleglycerol phosphate + CO2 + H2O (R03508, EC 4.1.1.48). Catalysed by indole-3-glycerol phosphate synthase: trpC (H9L06_02830).
Step 5: Indoleglycerol phosphate <=> L-Tryptophan. L-Serine + Indoleglycerol phosphate <=> L-Tryptophan + D-Glyceraldehyde 3-phosphate + H2O (R02722, EC 4.2.1.20). Catalysed by tryptophan synthase alpha chain: H9L06_02820; tryptophan synthase beta chain: trpB (H9L06_02825), trpB (H9L06_02890).

Pantothenate biosynthesis, valine/L-aspartate => pantothenate (module M00119, partly present):
Step 1: L-Valine <=> 3-Methyl-2-oxobutanoic acid. Reaction R01214 (H9L06_03215), as in step 5 of module M00019.
Step 2: 3-Methyl-2-oxobutanoic acid <=> 2-Dehydropantoate. 5,10-Methylenetetrahydrofolate + 3-Methyl-2-oxobutanoic acid + H2O <=> Tetrahydrofolate + 2-Dehydropantoate (R01226, EC 2.1.2.11). Catalysed by 3-methyl-2-oxobutanoate hydroxymethyltransferase: panB (H9L06_05805).
Step 3: 2-Dehydropantoate <=> (R)-Pantoate. Reaction R02472. No gene is listed for this step.
Step 4: New starting compound: L-Aspartate <=> beta-Alanine. Reaction R00489. No gene is listed for this step.
Step 5: (R)-Pantoate + beta-Alanine <=> Pantothenate. ATP + (R)-Pantoate + beta-Alanine <=> AMP + Diphosphate + Pantothenate (R02473, EC 6.3.2.1). Catalysed by pantoate--beta-alanine ligase: H9L06_05810.

Further reactions:
- OPC8-CoA <=> trans-2-Enoyl-OPC8-CoA. OPC8-CoA + FAD <=> trans-2-Enoyl-OPC8-CoA + FADH2 (R07888, EC 1.3.3.6). Catalysed by acyl-CoA oxidase: H9L06_09675.
- 3-Oxo-OPC8-CoA <=> OPC6-CoA. OPC6-CoA + Acetyl-CoA <=> CoA + 3-Oxo-OPC8-CoA (R07891, EC 2.3.1.16). Catalysed by acetyl-CoA acyltransferase: H9L06_02030.
- OPC6-CoA <=> trans-2-Enoyl-OPC6-CoA. OPC6-CoA + FAD <=> trans-2-Enoyl-OPC6-CoA + FADH2 (R07892, EC 1.3.3.6). Catalysed by acyl-CoA oxidase: H9L06_09675.
- 3-Oxo-OPC6-CoA <=> OPC4-CoA. OPC4-CoA + Acetyl-CoA <=> CoA + 3-Oxo-OPC6-CoA (R07895, EC 2.3.1.16). Catalysed by acetyl-CoA acyltransferase: H9L06_02030.
- OPC4-CoA <=> trans-2-Enoyl-OPC4-CoA. OPC4-CoA + FAD <=> trans-2-Enoyl-OPC4-CoA + FADH2 (R07896, EC 1.3.3.6). Catalysed by acyl-CoA oxidase: H9L06_09675.
- 3-Oxo-OPC4-CoA <=> (+)-7-Isojasmonic acid CoA. (+)-7-Isojasmonic acid CoA + Acetyl-CoA <=> CoA + 3-Oxo-OPC4-CoA (R07899, EC 2.3.1.16). Catalysed by acetyl-CoA acyltransferase: H9L06_02030.
- Geranylgeranyl diphosphate <=> Prephytoene diphosphate. 2 Geranylgeranyl diphosphate <=> Diphosphate + Prephytoene diphosphate (R02065, EC 2.5.1.32). Catalysed by 15-cis-phytoene synthase: H9L06_09850.
- Prephytoene diphosphate <=> 15-cis-Phytoene. Prephytoene diphosphate <=> Diphosphate + 15-cis-Phytoene (R04218, EC 2.5.1.32). Catalysed by 15-cis-phytoene synthase: H9L06_09850.
- Acetyl-CoA <=> Acetoacetyl-CoA. 2 Acetyl-CoA <=> CoA + Acetoacetyl-CoA (R00238, EC 2.3.1.16, 2.3.1.9). Catalysed by acetyl-CoA C-acetyltransferase: H9L06_00945, H9L06_06410, H9L06_07815; acetyl-CoA acyltransferase: H9L06_02030.
- Glycolate + Oxygen <=> Glyoxylate + Hydrogen peroxide (R00475, EC 1.1.3.15). Catalysed by glycolate dehydrogenase FAD-linked subunit: H9L06_06335.
- Hydrogen peroxide <=> Oxygen. 2 Hydrogen peroxide <=> Oxygen + 2 H2O (R00009, EC 1.11.1.6). Catalysed by catalase: H9L06_08845.
- Glycine <=> L-Serine. 5,10-Methylenetetrahydrofolate + Glycine + H2O <=> Tetrahydrofolate + L-Serine (R00945, EC 2.1.2.1). Catalysed by glycine hydroxymethyltransferase: H9L06_05670.
- Glycine <=> Ammonia. Glycine + Tetrahydrofolate + NAD+ <=> 5,10-Methylenetetrahydrofolate + Ammonia + CO2 + NADH + H+ (R01221, EC 1.4.1.27). Catalysed by glycine cleavage system P protein (glycine dehydrogenase): gcvP (H9L06_04310); dihydrolipoyl dehydrogenase: lpdA (H9L06_01955); glycine cleavage system T protein (aminomethyltransferase): gcvT (H9L06_04305); glycine cleavage system H protein: gcvH (H9L06_04300).
- 2-Methoxy-6-all-trans-polyprenyl-1,4-benzoquinol <=> 5-Methoxy-2-methyl-3-(all-trans-polyprenyl)benzene-1,4-diol. S-Adenosyl-L-methionine + 2-Methoxy-6-all-trans-polyprenyl-1,4-benzoquinol <=> S-Adenosyl-L-homocysteine + 5-Methoxy-2-methyl-3-(all-trans-polyprenyl)benzene-1,4-diol (R09737, EC 2.1.1.201). Catalysed by demethylmenaquinone methyltransferase / 2-methoxy-6-polyprenyl-1,4-benzoquinol methylase: H9L06_07085.
- D-Mannose 6-phosphate <=> D-Mannose 1-phosphate (R01818, EC 5.4.2.8). Catalysed by phosphomannomutase: H9L06_05925.
- D-Mannose 1-phosphate <=> GDP-mannose. GTP + D-Mannose 1-phosphate <=> Diphosphate + GDP-mannose (R00885, EC 2.7.7.13). Catalysed by mannose-1-phosphate guanylyltransferase: H9L06_05495, H9L06_09030.
- Anthranilate <=> Anthraniloyl-CoA. ATP + Anthranilate + CoA <=> AMP + Diphosphate + Anthraniloyl-CoA (R00982, EC 6.2.1.32). Catalysed by 2-aminobenzoate-CoA ligase: H9L06_07570.
- Anthraniloyl-CoA <=> 2-Methylquinolin-4-ol. Anthraniloyl-CoA + 2 Malonyl-CoA <=> 2-Methylquinolin-4-ol + 3 CO2 + 3 CoA (R12049, EC 2.3.1.-). Catalysed by acyl carrier protein: H9L06_01820.
- Indoleglycerol phosphate <=> Indole. Indoleglycerol phosphate <=> Indole + D-Glyceraldehyde 3-phosphate (R02340, EC 4.2.1.20). Catalysed by tryptophan synthase alpha chain: H9L06_02820; tryptophan synthase beta chain: trpB.
- L-Methionine <=> S-Adenosyl-L-methionine. Orthophosphate + Diphosphate + S-Adenosyl-L-methionine <=> ATP + L-Methionine + H2O (R00177, EC 2.5.1.6). Catalysed by S-adenosylmethionine synthetase: H9L06_02900.
- Chorismate <=> Prephenate (R01715, EC 5.4.99.5). Catalysed by chorismate mutase: H9L06_08450.
- Phenylpyruvate <=> L-Phenylalanine. L-Phenylalanine + 2-Oxoglutarate <=> Phenylpyruvate + L-Glutamate (R00694, EC 2.6.1.1, 2.6.1.9). Catalysed by aspartate aminotransferase: H9L06_09265; histidinol-phosphate aminotransferase: H9L06_00135, hisC.
